# Cardiolipin Biosynthesis CL(13:0/a-13:0/15:0/i-24:0) (SMP0270449, PW272243)

Organism: Mus musculus
Category: Metabolite Pathway / Metabolic
Propagated by homology from PW197752

## Reactions among these elements
1. Dihydroxyacetone phosphate + NADH => Glycerol 3-phosphate + NAD; catalyst: Glycerol-3-phosphate dehydrogenase [NAD(+)], cytoplasmic (Gpd1)

## Proteins
Glycerol-3-phosphate dehydrogenase [NAD(+)], cytoplasmic (Gpd1, P13707); Glycerol-3-phosphate dehydrogenase [NAD(+)], cytoplasmic (Gpd1, Q5DTS5); 1-Acyl-sn-glycerol-3-phosphate acyltransferase epsilon (Agpat5, Q9D1E8); 1-acyl-sn-glycerol-3-phosphate acyltransferase epsilon (Agpat5, Q8CGN6); Phosphatidate cytidylyltransferase 2 (Cds2, Q99L43); Phosphatidate cytidylyltransferase 2 (Cds2, Q6NSU1); CDP-diacylglycerol--glycerol-3-phosphate 3-phosphatidyltransferase, mitochondrial (Pgs1, Q8BHF7); CDP-diacylglycerol--glycerol-3-phosphate 3-phosphatidyltransferase, mitochondrial (Pgs1, Q8R4R7); Phosphatidylglycerophosphatase and protein-tyrosine phosphatase 1 (Ptpmt1, Q66GT5); Phosphatidylglycerophosphatase and protein-tyrosine phosphatase 1 (Ptpmt1, Q9D622); Glycerol-3-phosphate acyltransferase; Cardiolipin synthase

## Genes in the diagram
Gpam, Crls1

## Metabolites
Anteisotridecanoyl-CoA; Coenzyme A; Cytidine monophosphate; Cytidine triphosphate; Dihydroxyacetone phosphate; Glycerol 3-phosphate; Hydrogen Ion; NAD; NADH; PG(16:0/16:0); Phosphate; Pyrophosphate; Tridecanoyl-CoA; Water

## Description
Cardiolipin (CL) is an important component of the inner mitochondrial membrane where it constitutes about 20% of the total lipid composition. It is essential for the optimal function of numerous enzymes that are involved in mitochondrial energy metabolism (Wikipedia). Cardiolipin biosynthesis occurs mainly in the mitochondria, but there also exists an alternative synthesis route for CDP-diacylglycerol that takes place in the endoplasmic reticulum. This second route may supplement this pathway. All membrane-localized enzymes are coloured dark green in the image. First, dihydroxyacetone phosphate (or glycerone phosphate) from glycolysis is used by the cytosolic enzyme glycerol-3-phosphate dehydrogenase [NAD(+)] to synthesize sn-glycerol 3-phosphate. Second, the mitochondrial outer membrane enzyme glycerol-3-phosphate acyltransferase esterifies an acyl-group to the sn-1 position of sn-glycerol 3-phosphate to form 1-acyl-sn-glycerol 3-phosphate (lysophosphatidic acid or LPA). Third, the enzyme 1-acyl-sn-glycerol-3-phosphate acyltransferase converts LPA into phosphatidic acid (PA or 1,2-diacyl-sn-glycerol 3-phosphate) by esterifying an acyl-group to the sn-2 position of the glycerol backbone. PA is then transferred to the inner mitochondrial membrane to continue cardiolipin synthesis. Fourth, magnesium-dependent phosphatidate cytidylyltransferase catalyzes the conversion of PA into CDP-diacylglycerol. Fifth, CDP-diacylglycerol--glycerol-3-phosphate 3-phosphatidyltransferase synthesizes phosphatidylglycerophosphate (PGP). Sixth, phosphatidylglycerophosphatase and protein-tyrosine phosphatase dephosphorylates PGP to form phosphatidylglycerol (PG). Last, cardiolipin synthase catalyzes the synthesis of cardiolipin by transferring a phosphatidyl group from a second CDP-diacylglycerol to PG. It requires a divalent metal cation cofactor.

## References
PMID 3027100, PMID 3755721, PMID 3015943, PMID 1721057, PMID 16682971, PMID 16141072